Lactobacillus rhamnosus strain Lrh6 (Tjmoutinho/Lactobacillus): Inositol phosphate metabolism
Organism: Lacticaseibacillus rhamnosus
6 reactions and 6 genes.
The model file names no subsystems; reactions are grouped by the subsystem or pathway that their identifiers have in BiGG, VMH, KEGG or MetaCyc, so a group may be only a fragment of its pathway.

1. 1D-myo-Inositol 1-phosphate phosphohydrolase, EC 3.1.3.25
   H2O + Inositol 1-phosphate => Phosphate + L-Inositol  (cytosol)
   Genes: 47715_._153_._peg_._2126

2. ATP:1D-myo-inositol-1,3,4,6-tetrakisphosphate 5-phosphotransferase, EC 2.7.1.140
   ATP + Inositol 1,3,4,6-tetrakisphosphate <=> ADP + Inositol 1,3,4,5,6-pentakisphosphate  (cytosol)
   Genes: 47715_._153_._peg_._1634 or 47715_._153_._peg_._277

3. 1D-myo-Inositol 4-phosphate phosphohydrolase, EC 3.1.3.25
   H2O + Inositol 4-phosphate => Phosphate + L-Inositol  (cytosol)
   Genes: 47715_._153_._peg_._2126

4. 2,4,6/3,5-Pentahydroxycyclohexanone hydro-lyase, EC 4.2.1.44
   2-Inosose => H2O + DKDI  (cytosol)
   Genes: 47715_._153_._peg_._1373

5. 3D-(3,5/4)-Trihydroxycyclohexane-1,2-dione acylhydrolase (decyclizing), EC 3.7.1.-, 3.7.1.22
   H2O + DKDI => H+ + 5-Deoxy glucuronic acid  (cytosol)
   Genes: 47715_._153_._peg_._1370

6. 5-Deoxy-glucuranate isomerase, EC 5.3.1.-
   5-Deoxy glucuronic acid <=> DKH  (cytosol)
   Genes: 47715_._153_._peg_._1368

Genes: 47715_._153_._peg_._2126, 47715_._153_._peg_._1634, 47715_._153_._peg_._277, 47715_._153_._peg_._1368, 47715_._153_._peg_._1373, 47715_._153_._peg_._1370